# Cardiolipin Biosynthesis CL(22:5(4Z,7Z,10Z,13Z,16Z)/20:2(11Z,14Z)/20:4(5Z,8Z,11Z,14Z)/16:0) (SMP0247480)

Organism: Homo sapiens
Category: Metabolite Pathway / Metabolic

## Summary
Cardiolipin (CL) is an important component of the inner mitochondrial membrane where it constitutes about 20% of the total lipid composition. It is essential for the optimal function of numerous enzymes that are involved in mitochondrial energy metabolism (Wikipedia). Cardiolipin biosynthesis occurs mainly in the mitochondria, but there also exists an alternative synthesis route for CDP-diacylglycerol that takes place in the endoplasmic reticulum. This second route may supplement this pathway. All membrane-localized enzymes are coloured dark green in the image. First, dihydroxyacetone phosphate (or glycerone phosphate) from glycolysis is used by the cytosolic enzyme glycerol-3-phosphate dehydrogenase [NAD(+)] to synthesize sn-glycerol 3-phosphate. Second, the mitochondrial outer membrane enzyme glycerol-3-phosphate acyltransferase esterifies an acyl-group to the sn-1 position of sn-glycerol 3-phosphate to form 1-acyl-sn-glycerol 3-phosphate (lysophosphatidic acid or LPA). Third, the enzyme 1-acyl-sn-glycerol-3-phosphate acyltransferase converts LPA into phosphatidic acid (PA or 1,2-diacyl-sn-glycerol 3-phosphate) by esterifying an acyl-group to the sn-2 position of the glycerol backbone. PA is then transferred to the inner mitochondrial membrane to continue cardiolipin synthesis. Fourth, magnesium-dependent phosphatidate cytidylyltransferase catalyzes the conversion of PA into CDP-diacylglycerol. Fifth, CDP-diacylglycerol--glycerol-3-phosphate 3-phosphatidyltransferase synthesizes phosphatidylglycerophosphate (PGP). Sixth, phosphatidylglycerophosphatase and protein-tyrosine phosphatase dephosphorylates PGP to form phosphatidylglycerol (PG). Last, cardiolipin synthase catalyzes the synthesis of cardiolipin by transferring a phosphatidyl group from a second CDP-diacylglycerol to PG. It requires a divalent metal cation cofactor.

## Reactions among these elements
1. Dihydroxyacetone phosphate + NADH => Glycerol 3-phosphate + NAD; enzyme: Glycerol-3-phosphate dehydrogenase [NAD(+)], cytoplasmic (GPD1)
2. Osbondoyl-CoA + Glycerol 3-phosphate => Coenzyme A + LysoPA(22:5(4Z,7Z,10Z,13Z,16Z)/0:0); enzyme: Glycerol-3-phosphate acyltransferase (GPAM)

## Proteins
Glycerol-3-phosphate dehydrogenase [NAD(+)], cytoplasmic (GPD1, P21695); 1-Acyl-sn-glycerol-3-phosphate acyltransferase epsilon (AGPAT5, Q9NUQ2); Phosphatidate cytidylyltransferase 2 (CDS2, O95674); CDP-diacylglycerol--glycerol-3-phosphate 3-phosphatidyltransferase, mitochondrial (PGS1, Q32NB8); Phosphatidylglycerophosphatase and protein-tyrosine phosphatase 1 (PTPMT1, Q8WUK0); Cardiolipin synthase (CRLS1, Q9UJA2); Glycerol-3-phosphate acyltransferase

## Genes in the diagram
GPAM

## Metabolites
CDP-DG(20:4(5Z,8Z,11Z,14Z)/16:0); Coenzyme A; Cytidine monophosphate; Cytidine triphosphate; Dihydroxyacetone phosphate; Eicosadienoyl-CoA; Glycerol 3-phosphate; Hydrogen Ion; LysoPA(22:5(4Z,7Z,10Z,13Z,16Z)/0:0); NAD; NADH; Osbondoyl-CoA; PA(22:5(4Z,7Z,10Z,13Z,16Z)/20:2(11Z,14Z)); PG(16:0/16:0); Phosphate; Pyrophosphate; Water

## References
PMID 16678169, PMID 21173190, PMID 22409430, PMID 18238778, PMID 24549054, PMID 7772607, PMID 14702039, PMID 17974005